One subsystem of SRR9206169.asm1 (Gibbons-Lab/2021_microbiome_course_data), a genome-scale metabolic model of an organism or community that the file does not name: 92 reactions and 75 genes.
The model file names no subsystems; reactions are grouped by the subsystem or pathway that their identifiers have in BiGG, VMH, KEGG or MetaCyc, so a group may be only a fragment of its pathway.

1. S-Propane-1,2-diol facilitated transport
   (S)-Propane-1,2-diol [extracellular space] ⇌ (S)-Propane-1,2-diol [cytosol]

2. Lacaldehyde reductase (S-propane-1,2-diol forming), EC 1.1.1.77
   H+ + L-Lactaldehyde + NADH ⇌ (S)-Propane-1,2-diol + NAD+  (cytosol)
   Genes: k141_31_27

3. Propanediol dehydratase, EC 4.2.1.28
   (S)-Propane-1,2-diol → H2O + Propanal  (cytosol)

4. Aldehyde dehydrogenase (propanal, NADP)
   H2O + NADP+ + Propanal → 2 H+ + NADPH + Propionate (n-C3:0)  (cytosol)
   Genes: k141_25_113

5. Acetate-CoA ligase (ADP-forming), EC 6.2.1.13
   ATP + CoA + Propionate (n-C3:0) → ADP + Phosphate + Propanoyl-CoA  (cytosol)
   Genes: k141_15_53

6. Propanoyl-CoA: succinate CoA-transferase, EC 2.8.3.1
   Propanoyl-CoA + Succinate → Propionate (n-C3:0) + Succinyl-CoA  (cytosol)
   Genes: k141_38_88

7. Propionate kinase, EC 2.7.2.15
   ADP + Propanoyl phosphate ⇌ ATP + Propionate (n-C3:0)  (cytosol)
   Genes: k141_5_61

8. Methylmalonyl-CoA mutase
   Succinyl-CoA → (S)-Methylmalonyl-CoA  (cytosol)
   Genes: k141_25_112

9. Methylmalonyl-CoA decarboxylase, EC 4.1.1.41, 4.1.1.9
   H+ + (S)-Methylmalonyl-CoA → CO2 + Propanoyl-CoA  (cytosol)
   Genes: k141_68_104

10. Phosphate acetyltransferase, EC 2.3.1.222, 2.3.1.8
   Phosphate + Propanoyl-CoA → CoA + Propanoyl phosphate  (cytosol)
   Genes: k141_25_40

11. Methylmalonyl-CoA epimerase, EC 5.1.99.1
   (R)-Methylmalonyl-CoA ⇌ (S)-Methylmalonyl-CoA  (cytosol)
   Genes: k141_68_105

12. Methylmalonyl-CoA mutase, EC 5.4.99.2
   Succinyl-CoA → (R)-Methylmalonyl-CoA  (cytosol)
   Genes: k141_25_112 or (k141_25_111 and k141_25_112)

13. 3-oxoacid CoA-transferase (Succinyl-CoA: 3-methylbutanoate)
   3-Methylbutanoic acid + Succinyl-CoA ⇌ Isovaleryl-CoA + Succinate  (cytosol)
   Genes: k141_38_88 or k141_40_4

14. 1,3-propanediol dehydrogenase
   3-Hydroxypropanal + H+ + NADPH ⇌ 1,3-Propanediol + NADP+  (cytosol)
   Genes: k141_25_113

15. Alpha-amylase
   1,4-alpha-D-glucan → Maltohexaose  (cytosol)
   Genes: k141_44_110

16. Amylomaltase (maltohexaose), EC 2.4.1.25
   Maltose + Maltohexaose → D-Glucose + Maltoheptaose  (cytosol)
   Genes: k141_25_146

17. Maltodextrin glucosidase (maltoheptaose), EC 3.2.1.20
   H2O + Maltoheptaose → D-Glucose + Maltohexaose  (cytosol)
   Genes: k141_25_156

18. Maltodextrin glucosidase (maltohexaose), EC 3.2.1.20
   H2O + Maltohexaose → D-Glucose + Maltopentaose  (cytosol)
   Genes: k141_25_156

19. Amylomaltase (maltopentaose), EC 2.4.1.25
   Maltose + Maltopentaose → D-Glucose + Maltohexaose  (cytosol)
   Genes: k141_25_146

20. Maltodextrin glucosidase (maltopentaose), EC 3.2.1.20, 3.2.1.74
   H2O + Maltopentaose → D-Glucose + Maltotetraose  (cytosol)
   Genes: k141_25_156

21. Amylomaltase (maltotetraose), EC 2.4.1.25
   Maltose + Maltotetraose → D-Glucose + Maltopentaose  (cytosol)
   Genes: k141_25_146

22. Maltodextrin glucosidase (maltotetraose)
   H2O + Maltotetraose → D-Glucose + Maltotriose  (cytosol)
   Genes: k141_25_156

23. Amylomaltase (maltotriose), EC 2.4.1.25
   Maltose + Maltotriose → D-Glucose + Maltotetraose  (cytosol)
   Genes: k141_25_146

24. Maltodextrin glucosidase (maltotriose), EC 3.2.1.20
   H2O + Maltotriose → D-Glucose + Maltose  (cytosol)
   Genes: k141_25_156 or k141_27_72

25. Maltose trehalose isomerase, EC 5.4.99.16
   Trehalose ⇌ Maltose  (cytosol)
   Genes: k141_25_154

26. N-acetylmuramate 6-phosphate hydrolase, EC 4.2.1.126
   N-acetylmuramate 6-phosphate + H2O → N-Acetyl-D-glucosamine 6-phosphate + D-Lactate  (cytosol)
   Genes: k141_25_107

27. N-acetylmannosamine 6-phosphate epimerase, EC 5.1.3.9
   N-Acetyl-D-mannosamine 6-phosphate ⇌ N-Acetyl-D-glucosamine 6-phosphate  (cytosol)

28. Alcohol dehydrogenase (methanol), EC 1.1.1.244
   Methanol + NAD+ ⇌ Formaldehyde + H+ + NADH  (cytosol)
   Genes: k141_31_27 or k141_55_23

29. Alcohol dehydrogenase (glycerol), EC 1.1.1.21, 1.1.1.72
   D-Glyceraldehyde + H+ + NADH ⇌ Glycerol + NAD+  (cytosol)
   Genes: k141_15_139 or k141_31_27

30. Glycerol kinase, EC 2.7.1.30
   ATP + Glycerol → ADP + Glycerol 3-phosphate + H+  (cytosol)
   Genes: k141_41_76

31. Glycerol-3-phosphate dehydrogenase (NADP), EC 1.1.1.94
   Glycerol 3-phosphate + NADP+ ⇌ Dihydroxyacetone phosphate + H+ + NADPH  (cytosol)
   Genes: k141_15_6

32. Alkaline phosphatase, EC 3.1.3.1, 3.1.3.2
   Dihydroxyacetone phosphate + H2O → Dihydroxyacetone + Phosphate  (cytosol)
   Genes: k141_50_4 or k141_68_20 or k141_77_4

33. Dihydroxyacetone phosphotransferase, EC 2.7.1.121
   Dihydroxyacetone + Phosphoenolpyruvate → Dihydroxyacetone phosphate + Pyruvate  (cytosol)
   Genes: k141_34_62 or (k141_34_61 and k141_34_62)

34. Rhamnulose-1-phosphate aldolase, EC 4.1.2.19
   L-Rhamnulose 1-phosphate ⇌ Dihydroxyacetone phosphate + L-Lactaldehyde  (cytosol)
   Genes: k141_31_25 or k141_31_29

35. Tagatose-bisphosphate aldolase, EC 4.1.2.40
   D-Tagatose 1,6-biphosphate ⇌ Dihydroxyacetone phosphate + Glyceraldehyde 3-phosphate  (cytosol)
   Genes: k141_76_293

36. Alcohol dehydrogenase (butanol), EC 1.1.1.-
   Butanol + NAD+ ⇌ Butanal + H+ + NADH  (cytosol)
   Genes: k141_31_27

37. Aldehyde dehydrogenase (butanal, NAD)
   Butanal + H2O + NAD+ → Butyrate (n-C4:0) + 2 H+ + NADH  (cytosol)

38. Acetyl-CoA:butyrate-CoA transferase, EC 2.8.3.8
   Acetyl-CoA + Butyrate (n-C4:0) → Acetate + Butanoyl-CoA  (cytosol)

39. N-acetyl-D-mannosamine kinase, EC 2.7.1.60
   N-Acetyl-D-mannosamine + ATP → N-Acetyl-D-mannosamine 6-phosphate + ADP + H+  (cytosol)
   Genes: k141_76_203

40. L-arabinose isomerase, EC 5.3.1.4, 5.3.1.5
   L-Arabinose ⇌ L-Ribulose  (cytosol)

41. L-ribulokinase (L-ribulose), EC 2.7.1.16
   ATP + L-Ribulose → ADP + H+ + L-Ribulose 5-phosphate  (cytosol)
   Genes: k141_41_148

42. L-ribulose-phosphate 4-epimerase, EC 5.1.3.4
   L-Ribulose 5-phosphate ⇌ D-Xylulose 5-phosphate  (cytosol)
   Genes: k141_25_17

43. 6-phospho-beta-glucosidase
   6-Phospho-beta-D-glucosyl-(1,4)-D-glucose + H2O → D-Glucose 6-phosphate + D-Glucose  (cytosol)

44. Phosphoglucomutase, EC 5.4.2.2, 5.4.2.5, 5.4.2.8
   D-Glucose 1-phosphate ⇌ D-Glucose 6-phosphate  (cytosol)
   Genes: k141_41_188 or k141_41_22 or k141_68_20 or k141_68_61

45. 3,5-cyclic-nucleotide phosphodiesterase
   Cyclic diguanosine monophosphate + H2O → 5-Phosphoguanylyl(3->5)guanosine + H+  (cytosol)
   Genes: k141_76_194 or k141_76_202 or k141_76_54 or k141_76_67

46. D(-)-tartrate dehydratase, EC 4.2.1.81
   D-tartrate → H2O + Oxaloacetate  (cytosol)
   Genes: k141_76_294

47. D-fructose 1-phosphate phosphatase
   D-Fructose 1-phosphate + H2O → D-Fructose + Phosphate  (cytosol)
   Genes: k141_68_20

48. Hexokinase (D-fructose:ATP), EC 2.7.1.1, 2.7.1.4
   ATP + D-Fructose → ADP + D-Fructose 6-phosphate + H+  (cytosol)
   Genes: k141_15_107 or k141_76_118 or k141_76_203 or k141_76_227

49. D-fructose 6-phosphate phosphatase
   D-Fructose 6-phosphate + H2O → D-Fructose + Phosphate  (cytosol)
   Genes: k141_68_20

50. Mannitol-1-phosphate 5-dehydrogenase, EC 1.1.1.17
   D-Mannitol 1-phosphate + NAD+ ⇌ D-Fructose 6-phosphate + H+ + NADH  (cytosol)
   Genes: k141_41_15

51. Mannose-6-phosphate isomerase, EC 5.3.1.8
   D-Mannose 6-phosphate ⇌ D-Fructose 6-phosphate  (cytosol)
   Genes: k141_25_142 or k141_2_6

52. Sorbitol-6-phosphate dehydrogenase, EC 1.1.1.140
   NAD+ + D-Sorbitol 6-phosphate ⇌ D-Fructose 6-phosphate + H+ + NADH  (cytosol)

53. Beta-fructofuranosidase, EC 3.2.1.26
   H2O + Sucrose 6-phosphate → D-Fructose + D-Glucose 6-phosphate  (cytosol)

54. Fructose-1-phosphate kinase, EC 2.7.1.56
   ATP + D-Fructose 1-phosphate → ADP + D-Fructose 1,6-bisphosphate + H+  (cytosol)
   Genes: k141_76_227

55. Glucosamine-6-phosphate deaminase, EC 3.5.99.6
   D-Glucosamine 6-phosphate + H2O → D-Fructose 6-phosphate + Ammonium  (cytosol)
   Genes: k141_2_2 or k141_2_3

56. Aldose-1-epimerase, EC 5.1.3.3
   Beta D-Galactose → D-Galactose  (periplasm)
   Genes: k141_40_22

57. A-galactosidase (melibiose), EC 3.2.1.22
   H2O + Melibiose → D-Galactose + D-Glucose  (cytosol)
   Genes: k141_31_6

58. Galactokinase, EC 2.7.1.6
   ATP + D-Galactose ⇌ ADP + Alpha-D-Galactose 1-phosphate + H+  (cytosol)
   Genes: k141_25_6

59. UDPglucose--hexose-1-phosphate uridylyltransferase, EC 2.7.7.12
   Alpha-D-Galactose 1-phosphate + UDPglucose ⇌ D-Glucose 1-phosphate + UDPgalactose  (cytosol)

60. UDPglucose 4-epimerase, EC 5.1.3.2
   UDPglucose ⇌ UDPgalactose  (cytosol)
   Genes: k141_27_141 or k141_44_25 or k141_76_51

61. Galactitol-1-phosphate dehydrogenase, EC 1.1.1.251
   Galactitol 1-phosphate + NAD+ ⇌ H+ + NADH + D-Tagatose 6-phosphate  (cytosol)

62. Phosphofructokinase, EC 2.7.1.11, 2.7.1.144, 2.7.1.56
   ATP + D-Tagatose 6-phosphate → ADP + H+ + D-Tagatose 1,6-biphosphate  (cytosol)
   Genes: k141_15_108 or k141_68_144

63. Hexokinase (D-mannose:ATP), EC 2.7.1.1, 2.7.1.7
   ATP + D-Mannose → ADP + H+ + D-Mannose 6-phosphate  (cytosol)

64. Phosphomannomutase, EC 5.4.2.8
   D-Mannose 1-phosphate ⇌ D-Mannose 6-phosphate  (cytosol)
   Genes: k141_41_188 or k141_41_22

65. Hydroxypyruvate isomerase, EC 5.3.1.22
   Hydroxypyruvate ⇌ 2-Hydroxy-3-oxopropanoate  (cytosol)

66. Tartronate semialdehyde reductase, EC 1.1.1.60
   2-Hydroxy-3-oxopropanoate + H+ + NADH ⇌ (R)-Glycerate + NAD+  (cytosol)

67. Hydroxypyruvate reductase (NADH), EC 1.1.1.26, 1.1.1.29, 1.1.1.81
   H+ + Hydroxypyruvate + NADH → (R)-Glycerate + NAD+  (cytosol)
   Genes: k141_15_44 or k141_3_26 or k141_41_117 or k141_68_55

68. Hydroxypyruvate reductase (NADPH), EC 1.1.1.79, 1.1.1.81
   H+ + Hydroxypyruvate + NADPH → (R)-Glycerate + NADP+  (cytosol)
   Genes: k141_41_117

69. B-galactosidase, EC 3.2.1.108, 3.2.1.23
   H2O + Lactose → D-Galactose + D-Glucose  (cytosol)
   Genes: k141_1_68 or k141_27_65

70. B-galactosidase, EC 3.2.1.108, 3.2.1.23
   H2O + Lactose → D-Galactose + D-Glucose  (periplasm)
   Genes: k141_1_69 or k141_76_255

71. Lyxose isomerase, EC 5.3.1.-
   L-Lyxose → L-Xylulose  (cytosol)
   Genes: k141_31_28

72. L-xylulokinase, EC 2.7.1.53
   ATP + L-Xylulose → ADP + H+ + L-Xylulose 5-phosphate  (cytosol)
   Genes: k141_41_148

73. L-xylulose 5-phosphate 3-epimerase, EC 5.-.-.-, 5.1.3.22
   L-Xylulose 5-phosphate → L-Ribulose 5-phosphate  (cytosol)

74. 2-Oxobutanoate formate lyase, EC 2.3.1.54
   2-Oxobutanoate + CoA → Formate + Propanoyl-CoA  (cytosol)
   Genes: k141_40_17 or k141_40_18 or k141_76_236 or (k141_40_17 and k141_40_18) or (k141_40_18 and k141_76_235) or (k141_76_235 and k141_76_236)

75. Propane-1,2-diol:NADP+ 1-oxidoreductase, EC 1.1.1
   H+ + D-Lactaldehyde + NADPH → (R)-Propane-1,2-diol + NADP+  (cytosol)
   Genes: k141_27_114 or k141_41_114

76. Phosphopentomutase, EC 5.4.2.2, 5.4.2.7
   Alpha-D-Ribose 1-phosphate ⇌ Alpha-D-Ribose 5-phosphate  (cytosol)
   Genes: k141_41_188 or k141_41_22

77. Phosphopentomutase 2 (deoxyribose), EC 5.4.2.7
   2-Deoxy-D-ribose 1-phosphate ⇌ 2-Deoxy-D-ribose 5-phosphate  (cytosol)

78. Deoxyribose-phosphate aldolase, EC 4.1.2.4
   2-Deoxy-D-ribose 5-phosphate → Acetaldehyde + Glyceraldehyde 3-phosphate  (cytosol)
   Genes: k141_76_137

79. Aldehyde dehydrogenase (acetaldehyde, NADP), EC 1.2.1.-, 1.2.1.4, 1.2.1.5
   Acetaldehyde + H2O + NADP+ → Acetate + 2 H+ + NADPH  (cytosol)
   Genes: k141_25_113

80. L-rhamnose isomerase, EC 5.3.1.14
   L-Rhamnose ⇌ L-Rhamnulose  (cytosol)
   Genes: k141_31_28

81. Rhamnulokinase, EC 2.7.1.5
   ATP + L-Rhamnulose → ADP + H+ + L-Rhamnulose 1-phosphate  (cytosol)
   Genes: k141_31_29

82. Ribulose-5-Phosphate Phosphatase
   H2O + D-Ribulose 5-phosphate → Phosphate + D-Ribulose  (cytosol)
   Genes: k141_68_20

83. Sucrose hydrolyzing enzyme, EC 2.4.1.10, 2.4.1.4, 2.4.1.9, 3.2.1.10, 3.2.1.20, 3.2.1.26, 3.2.1.48
   H2O + Sucrose → D-Fructose + D-Glucose  (cytosol)
   Genes: k141_25_155 or k141_25_156

84. Trehalose-6-phosphate hydrolase, EC 3.2.1.122, 3.2.1.93
   H2O + Alpha,alpha'-Trehalose 6-phosphate → D-Glucose 6-phosphate + D-Glucose  (cytosol)
   Genes: k141_25_154 or k141_25_156

85. Trehalose-phosphatase, EC 3.1.3.12
   H2O + Alpha,alpha'-Trehalose 6-phosphate → Phosphate + Trehalose  (cytosol)
   Genes: k141_5_61

86. UDPglucose pyrophosphohydrolase, EC 3.6.1.45, 3.6.1.8, 3.6.1.9
   H2O + UDPglucose → D-Glucose 1-phosphate + 2 H+ + UMP  (periplasm)

87. Acyl-CoA dehydrogenase (pentanoyl-CoA)
   FAD + Pentanoyl-CoA ⇌ FADH2 + Pent-2-enoyl-CoA  (cytosol)
   Genes: k141_68_154

88. Xylulokinase, EC 2.7.1.17
   ATP + D-Xylulose → ADP + H+ + D-Xylulose 5-phosphate  (cytosol)
   Genes: k141_41_148

89. Gluconokinase, EC 2.7.1.12
   ATP + D-Gluconate → 6-Phospho-D-gluconate + ADP + H+  (cytosol)
   Genes: k141_41_148

90. Phosphogluconate phosphatase
   6-Phospho-D-gluconate + H2O → D-Gluconate + Phosphate  (cytosol)
   Genes: k141_68_20

91. Phenylacetate-CoA ligase, EC 6.2.1.30
   ATP + CoA + Phenylacetic acid → AMP + Phenylacetyl-CoA + Diphosphate  (cytosol)
   Genes: k141_27_55

92. Phenylacetyl-CoA thioesterase
   H2O + Phenylacetyl-CoA → CoA + H+ + Phenylacetic acid  (cytosol)

Genes: k141_25_113, k141_44_110, k141_15_53, k141_25_107, k141_31_27, k141_55_23, k141_15_139, k141_50_4, k141_68_20, k141_77_4, k141_25_146, k141_76_203, k141_76_194, k141_76_202, k141_76_54, k141_76_67, k141_34_62, k141_34_61, k141_76_137, k141_76_294, k141_76_227, k141_15_6, k141_2_2, k141_2_3, k141_25_6, k141_40_22, k141_31_6, k141_41_76, k141_41_148, k141_15_107, k141_76_118, k141_15_44, k141_3_26, k141_41_117, k141_68_55, k141_1_68, k141_27_65, k141_1_69, k141_76_255, k141_31_28, k141_41_15, k141_25_142, k141_2_6, k141_25_156, k141_27_72, k141_68_104, k141_68_105, k141_25_112, k141_25_111, k141_25_154, k141_40_17, k141_40_18, k141_76_236, k141_76_235, k141_38_88, k141_40_4, k141_27_55, k141_15_108, k141_68_144, k141_41_188, k141_41_22, k141_68_61, k141_5_61, k141_27_114, k141_41_114, k141_25_40, k141_25_17, k141_31_29, k141_31_25, k141_25_155, k141_76_293, k141_27_141, k141_44_25, k141_76_51, k141_68_154

Subsystem: Alternate Carbon Metabolism